# Cardiolipin Biosynthesis CL(16:0/18:1(9Z)/16:0/20:2(11Z,14Z)) (SMP0206189)

Organism: Homo sapiens
Category: Metabolite Pathway / Metabolic

## Summary
Cardiolipin (CL) is an important component of the inner mitochondrial membrane where it constitutes about 20% of the total lipid composition. It is essential for the optimal function of numerous enzymes that are involved in mitochondrial energy metabolism (Wikipedia). Cardiolipin biosynthesis occurs mainly in the mitochondria, but there also exists an alternative synthesis route for CDP-diacylglycerol that takes place in the endoplasmic reticulum. This second route may supplement this pathway. All membrane-localized enzymes are coloured dark green in the image. First, dihydroxyacetone phosphate (or glycerone phosphate) from glycolysis is used by the cytosolic enzyme glycerol-3-phosphate dehydrogenase [NAD(+)] to synthesize sn-glycerol 3-phosphate. Second, the mitochondrial outer membrane enzyme glycerol-3-phosphate acyltransferase esterifies an acyl-group to the sn-1 position of sn-glycerol 3-phosphate to form 1-acyl-sn-glycerol 3-phosphate (lysophosphatidic acid or LPA). Third, the enzyme 1-acyl-sn-glycerol-3-phosphate acyltransferase converts LPA into phosphatidic acid (PA or 1,2-diacyl-sn-glycerol 3-phosphate) by esterifying an acyl-group to the sn-2 position of the glycerol backbone. PA is then transferred to the inner mitochondrial membrane to continue cardiolipin synthesis. Fourth, magnesium-dependent phosphatidate cytidylyltransferase catalyzes the conversion of PA into CDP-diacylglycerol. Fifth, CDP-diacylglycerol--glycerol-3-phosphate 3-phosphatidyltransferase synthesizes phosphatidylglycerophosphate (PGP). Sixth, phosphatidylglycerophosphatase and protein-tyrosine phosphatase dephosphorylates PGP to form phosphatidylglycerol (PG). Last, cardiolipin synthase catalyzes the synthesis of cardiolipin by transferring a phosphatidyl group from a second CDP-diacylglycerol to PG. It requires a divalent metal cation cofactor.

## Proteins
Glycerol-3-phosphate dehydrogenase [NAD(+)], cytoplasmic (GPD1, P21695); 1-Acyl-sn-glycerol-3-phosphate acyltransferase epsilon (AGPAT5, Q9NUQ2); Phosphatidate cytidylyltransferase 2 (CDS2, O95674); CDP-diacylglycerol--glycerol-3-phosphate 3-phosphatidyltransferase, mitochondrial (PGS1, Q32NB8); Phosphatidylglycerophosphatase and protein-tyrosine phosphatase 1 (PTPMT1, Q8WUK0); Cardiolipin synthase (CRLS1, Q9UJA2); Glycerol-3-phosphate acyltransferase

## Genes in the diagram
GPAM

## Metabolites
CDP-DG(16:0/18:1(9Z)); Coenzyme A; Cytidine monophosphate; Cytidine triphosphate; Dihydroxyacetone phosphate; Glycerol 3-phosphate; Hydrogen Ion; LysoPA(16:0/0:0); NAD; NADH; Oleoyl-CoA; PA(16:0/18:1(9Z)); PG(16:0/16:0); PGP(16:0/18:1(9Z)); Phosphate; Pyrophosphate; Water

## Reactions among these elements
1. Dihydroxyacetone phosphate + NADH => Glycerol 3-phosphate + NAD; enzyme: Glycerol-3-phosphate dehydrogenase [NAD(+)], cytoplasmic (GPD1)
2. LysoPA(16:0/0:0) + Oleoyl-CoA => PA(16:0/18:1(9Z)) + Coenzyme A; enzyme: 1-Acyl-sn-glycerol-3-phosphate acyltransferase epsilon (AGPAT5)
3. Cytidine triphosphate + PA(16:0/18:1(9Z)) => Pyrophosphate + CDP-DG(16:0/18:1(9Z)); enzyme: Phosphatidate cytidylyltransferase 2 (CDS2)
4. CDP-DG(16:0/18:1(9Z)) + Glycerol 3-phosphate => PGP(16:0/18:1(9Z)) + Cytidine monophosphate; enzyme: CDP-diacylglycerol--glycerol-3-phosphate 3-phosphatidyltransferase, mitochondrial (PGS1)

## References
PMID 16678169, PMID 21173190, PMID 22409430, PMID 18238778, PMID 16460752, PMID 24549054, PMID 7772607, PMID 14702039, PMID 17974005